A KEGG organism pathway
Organism: Chlamydia poikilotherma (Prokaryotes > Bacteria > Chlamydiota > Chlamydia)
Projected from a reference pathway through KEGG orthologs, so not all of it need apply to this organism.

Reaction sequence 1
1) L-Glutamate => L-Glutamyl-tRNA(Glu). tRNA(Glu) + L-Glutamate + ATP <=> L-Glutamyl-tRNA(Glu) + Diphosphate + AMP (R05578, EC 6.1.1.17). Catalysed by glutamyl-tRNA synthetase: gltX (C834K_0195).
2) L-Glutamyl-tRNA(Glu) => (S)-4-Amino-5-oxopentanoate. L-Glutamyl-tRNA(Glu) + NADPH + H+ <=> (S)-4-Amino-5-oxopentanoate + tRNA(Glu) + NADP+ (R04109, EC 1.2.1.70). Catalysed by glutamyl-tRNA reductase: hemA (C834K_0031).
3) (S)-4-Amino-5-oxopentanoate => 5-Aminolevulinate. 5-Aminolevulinate <=> (S)-4-Amino-5-oxopentanoate (R02272, EC 5.4.3.8). Catalysed by glutamate-1-semialdehyde 2,1-aminomutase: hemL (C834K_0647).
4) 5-Aminolevulinate => Porphobilinogen. 2 5-Aminolevulinate <=> Porphobilinogen + 2 H2O (R00036, EC 4.2.1.24). Catalysed by porphobilinogen synthase: hemB (C834K_0001).
5) Porphobilinogen => Hydroxymethylbilane. 4 Porphobilinogen + H2O <=> Hydroxymethylbilane + 4 Ammonia (R00084, EC 2.5.1.61). Catalysed by hydroxymethylbilane synthase: hemC (C834K_0361).
6) Hydroxymethylbilane => Uroporphyrinogen III. Hydroxymethylbilane <=> Uroporphyrinogen III + H2O (R03165, EC 4.2.1.75). Catalysed by uroporphyrinogen-III synthase: C834K_0242.
7) Uroporphyrinogen III => Coproporphyrinogen III. Uroporphyrinogen III <=> Coproporphyrinogen III + 4 CO2 (R03197, EC 4.1.1.37). Catalysed by uroporphyrinogen decarboxylase: hemE (C834K_0899).
8) Coproporphyrinogen III => Protoporphyrinogen IX. Coproporphyrinogen III + 2 S-Adenosyl-L-methionine <=> Protoporphyrinogen IX + 2 CO2 + 2 L-Methionine + 2 5'-Deoxyadenosine (R06895, EC 1.3.98.3). Catalysed by oxygen-independent coproporphyrinogen III oxidase: hemN (C834K_0900).
9) Protoporphyrinogen IX => Protoporphyrin. Protoporphyrinogen IX + 3 Oxygen <=> Protoporphyrin + 3 Hydrogen peroxide (R03222, EC 1.3.3.4). Catalysed by protoporphyrinogen/coproporphyrinogen III oxidase: hemY (C834K_0901).
10) Protoporphyrin => Heme. Protoporphyrin + Fe2+ <=> Heme + 2 H+ (R00310, EC 4.98.1.1). Catalysed by protoporphyrin/coproporphyrin ferrochelatase: hemH (C834K_0146).

Reaction sequence 2
1) UMP <=> UDP. ATP + UMP <=> ADP + UDP (R00158, EC 2.7.4.22). Catalysed by uridylate kinase: pyrH (C834K_0050).
2) UDP <=> UTP. ATP + UDP <=> ADP + UTP (R00156, EC 2.7.4.6). Catalysed by nucleoside-diphosphate kinase: ndk (C834K_0129).
3) UTP => CTP. ATP + UTP + Ammonia <=> ADP + Orthophosphate + CTP (R00571, EC 6.3.4.2). Catalysed by CTP synthase: pyrG (C834K_0614). Alternatively: ATP + UTP + L-Glutamine + H2O <=> ADP + Orthophosphate + CTP + L-Glutamate (R00573, EC 6.3.4.2). Catalysed by CTP synthase: pyrG.
4) CTP <=> CDP. ATP + CDP <=> ADP + CTP (R00570, EC 2.7.4.6). Catalysed by nucleoside-diphosphate kinase: ndk.

Reaction sequence 3 (genes listed for only part of it)
1) GTP => 2,5-Diamino-6-(5-phospho-D-ribosylamino)pyrimidin-4(3H)-one. GTP + 4 H2O <=> Formate + 2,5-Diamino-6-(5-phospho-D-ribosylamino)pyrimidin-4(3H)-one + 2 Orthophosphate (R00425, EC 3.5.4.25). Catalysed by 3,4-dihydroxy 2-butanone 4-phosphate synthase / GTP cyclohydrolase II: ribBA (C834K_0922).
2) 2,5-Diamino-6-(5-phospho-D-ribosylamino)pyrimidin-4(3H)-one => 5-Amino-6-(5'-phosphoribosylamino)uracil. 2,5-Diamino-6-(5-phospho-D-ribosylamino)pyrimidin-4(3H)-one + H2O <=> 5-Amino-6-(5'-phosphoribosylamino)uracil + Ammonia (R03459, EC 3.5.4.26). Catalysed by diaminohydroxyphosphoribosylaminopyrimidine deaminase / 5-amino-6-(5-phosphoribosylamino)uracil reductase: ribD (C834K_0923).
3) 5-Amino-6-(5'-phosphoribosylamino)uracil => 5-Amino-6-(5'-phospho-D-ribitylamino)uracil. 5-Amino-6-(5'-phospho-D-ribitylamino)uracil + NADP+ <=> 5-Amino-6-(5'-phosphoribosylamino)uracil + NADPH + H+ (R03458, EC 1.1.1.193). Catalysed by diaminohydroxyphosphoribosylaminopyrimidine deaminase / 5-amino-6-(5-phosphoribosylamino)uracil reductase: ribD.
4) 5-Amino-6-(5'-phospho-D-ribitylamino)uracil => 5-Amino-6-(1-D-ribitylamino)uracil. Reaction R07280. No gene is listed for this step.
5) New starting compound: D-Ribulose 5-phosphate => L-3,4-Dihydroxybutan-2-one 4-phosphate. D-Ribulose 5-phosphate <=> L-3,4-Dihydroxybutan-2-one 4-phosphate + Formate (R07281, EC 4.1.99.12). Catalysed by 3,4-dihydroxy 2-butanone 4-phosphate synthase / GTP cyclohydrolase II: ribBA.
6) 5-Amino-6-(1-D-ribitylamino)uracil + L-3,4-Dihydroxybutan-2-one 4-phosphate => 6,7-Dimethyl-8-(D-ribityl)lumazine. 5-Amino-6-(1-D-ribitylamino)uracil + L-3,4-Dihydroxybutan-2-one 4-phosphate <=> 6,7-Dimethyl-8-(D-ribityl)lumazine + 2 H2O + Orthophosphate (R04457, EC 2.5.1.78). Catalysed by 6,7-dimethyl-8-ribityllumazine synthase: ribH (C834K_0921).
7) 6,7-Dimethyl-8-(D-ribityl)lumazine => Riboflavin. 2 6,7-Dimethyl-8-(D-ribityl)lumazine <=> Riboflavin + 5-Amino-6-(1-D-ribitylamino)uracil (R00066, EC 2.5.1.9). Catalysed by riboflavin synthase: ribE (C834K_0229).
8) Riboflavin => FMN. ATP + Riboflavin <=> ADP + FMN (R00549, EC 2.7.1.26). Catalysed by riboflavin kinase / FMN adenylyltransferase: ribF (C834K_0487).
9) FMN => FAD. ATP + FMN <=> Diphosphate + FAD (R00161, EC 2.7.7.2). Catalysed by riboflavin kinase / FMN adenylyltransferase: ribF.

Reaction sequence 4 (genes listed for only part of it)
1) Malonyl-[acyl-carrier protein] => Malonyl-[acp] methyl ester. Reaction R09543. No gene is listed for this step.
2) Malonyl-[acp] methyl ester => 3-Ketoglutaryl-[acp] methyl ester. Malonyl-[acp] methyl ester + Malonyl-[acyl-carrier protein] <=> 3-Ketoglutaryl-[acp] methyl ester + CO2 + Acyl-carrier protein (R10115, EC 2.3.1.179). Catalysed by 3-oxoacyl-[acyl-carrier-protein] synthase II: fabF (C834K_0873).
3) 3-Ketoglutaryl-[acp] methyl ester => 3-Hydroxyglutaryl-[acp] methyl ester. 3-Ketoglutaryl-[acp] methyl ester + NADPH + H+ <=> 3-Hydroxyglutaryl-[acp] methyl ester + NADP+ (R10116, EC 1.1.1.100). Catalysed by 3-oxoacyl-[acyl-carrier protein] reductase: fabG_1 (C834K_0511), fabG_2 (C834K_0741).
4) 3-Hydroxyglutaryl-[acp] methyl ester => Enoylglutaryl-[acp] methyl ester. 3-Hydroxyglutaryl-[acp] methyl ester <=> Enoylglutaryl-[acp] methyl ester + H2O (R10117, EC 4.2.1.59). Catalysed by 3-hydroxyacyl-[acyl-carrier-protein] dehydratase: fabZ (C834K_0096).
5) Enoylglutaryl-[acp] methyl ester => Glutaryl-[acp] methyl ester. Enoylglutaryl-[acp] methyl ester + NADPH + H+ <=> Glutaryl-[acp] methyl ester + NADP+ (R10118, EC 1.3.1.10). Catalysed by enoyl-[acyl-carrier protein] reductase I: fabI (C834K_0410).
6) Glutaryl-[acp] methyl ester => 3-Ketopimeloyl-[acp] methyl ester. Glutaryl-[acp] methyl ester + Malonyl-[acyl-carrier protein] <=> 3-Ketopimeloyl-[acp] methyl ester + CO2 + Acyl-carrier protein (R10119, EC 2.3.1.179). Catalysed by 3-oxoacyl-[acyl-carrier-protein] synthase II: fabF.
7) 3-Ketopimeloyl-[acp] methyl ester => 3-Hydroxypimeloyl-[acp] methyl ester. 3-Ketopimeloyl-[acp] methyl ester + NADPH + H+ <=> 3-Hydroxypimeloyl-[acp] methyl ester + NADP+ (R10120, EC 1.1.1.100). Catalysed by 3-oxoacyl-[acyl-carrier protein] reductase: fabG_1, fabG_2.
8) 3-Hydroxypimeloyl-[acp] methyl ester => Enoylpimeloyl-[acp] methyl ester. 3-Hydroxypimeloyl-[acp] methyl ester <=> Enoylpimeloyl-[acp] methyl ester + H2O (R10121, EC 4.2.1.59). Catalysed by 3-hydroxyacyl-[acyl-carrier-protein] dehydratase: fabZ.
9) Enoylpimeloyl-[acp] methyl ester => Pimeloyl-[acyl-carrier protein] methyl ester. Enoylpimeloyl-[acp] methyl ester + NADPH + H+ <=> Pimeloyl-[acyl-carrier protein] methyl ester + NADP+ (R10122, EC 1.3.1.10). Catalysed by enoyl-[acyl-carrier protein] reductase I: fabI.
10) Pimeloyl-[acyl-carrier protein] methyl ester => Pimeloyl-[acyl-carrier protein]. Reaction R09725. No gene is listed for this step.

Reaction sequence 5 (genes listed for only part of it)
1) L-Glutamyl-tRNA(Glu) => (S)-4-Amino-5-oxopentanoate. Reaction R04109 (hemA), as in step 2 of reaction sequence 1.
2) (S)-4-Amino-5-oxopentanoate => 5-Aminolevulinate. Reaction R02272 (hemL), as in step 3 of reaction sequence 1.
3) 5-Aminolevulinate => Porphobilinogen. Reaction R00036 (hemB), as in step 4 of reaction sequence 1.
4) Porphobilinogen => Hydroxymethylbilane. Reaction R00084 (hemC), as in step 5 of reaction sequence 1.
5) Hydroxymethylbilane => Uroporphyrinogen III. Reaction R03165 (C834K_0242), as in step 6 of reaction sequence 1.
6) Uroporphyrinogen III => Coproporphyrinogen III. Reaction R03197 (hemE), as in step 7 of reaction sequence 1.
7) Coproporphyrinogen III => Coproporphyrin III. Coproporphyrinogen III + 3 Oxygen <=> Coproporphyrin III + 3 Hydrogen peroxide (R04178, EC 1.3.3.15). Catalysed by protoporphyrinogen/coproporphyrinogen III oxidase: hemY.
8) Coproporphyrin III => Fe-coproporphyrin III. Fe-coproporphyrin III + 2 H+ <=> Coproporphyrin III + Fe2+ (R11329, EC 4.99.1.9). Catalysed by protoporphyrin/coproporphyrin ferrochelatase: hemH.
9) Fe-coproporphyrin III => Heme. Reaction R11522. No gene is listed for this step.

Reaction sequence 6 (genes listed for only part of it)
1) GTP => 2,5-Diamino-6-(5-phospho-D-ribosylamino)pyrimidin-4(3H)-one. Reaction R00425 (ribBA), as in step 1 of reaction sequence 3.
2) 2,5-Diamino-6-(5-phospho-D-ribosylamino)pyrimidin-4(3H)-one => Dihydroneopterin phosphate. Reaction R11072. No gene is listed for this step.
3) Dihydroneopterin phosphate => 7,8-Dihydroneopterin. Reaction R04621. No gene is listed for this step.
4) 7,8-Dihydroneopterin => 6-(Hydroxymethyl)-7,8-dihydropterin. 7,8-Dihydroneopterin <=> Glycolaldehyde + 6-(Hydroxymethyl)-7,8-dihydropterin (R03504, EC 4.1.2.25). Catalysed by 7,8-dihydroneopterin aldolase/epimerase/oxygenase: C834K_1030.
5) 6-(Hydroxymethyl)-7,8-dihydropterin => 6-Hydroxymethyl-7,8-dihydropterin diphosphate. ATP + 6-(Hydroxymethyl)-7,8-dihydropterin <=> AMP + 6-Hydroxymethyl-7,8-dihydropterin diphosphate (R03503, EC 2.7.6.3). Catalysed by 2-amino-4-hydroxy-6-hydroxymethyldihydropteridine diphosphokinase / dihydropteroate synthase: folP (C834K_1029).
6) From the product of step 4: 6-(Hydroxymethyl)-7,8-dihydropterin => Dihydropteroate. 6-(Hydroxymethyl)-7,8-dihydropterin + 4-Aminobenzoate <=> Dihydropteroate + H2O (R03066, EC 2.5.1.15). Catalysed by 2-amino-4-hydroxy-6-hydroxymethyldihydropteridine diphosphokinase / dihydropteroate synthase: folP.
7) From the product of step 5: 6-Hydroxymethyl-7,8-dihydropterin diphosphate => Dihydropteroate. 6-Hydroxymethyl-7,8-dihydropterin diphosphate + 4-Aminobenzoate <=> Diphosphate + Dihydropteroate (R03067, EC 2.5.1.15). Catalysed by 2-amino-4-hydroxy-6-hydroxymethyldihydropteridine diphosphokinase / dihydropteroate synthase: folP.
8) Dihydropteroate => Dihydrofolate. ATP + Dihydropteroate + L-Glutamate <=> ADP + Orthophosphate + Dihydrofolate (R02237, EC 6.3.2.12, 6.3.2.17). Catalysed by dihydrofolate synthase / folylpolyglutamate synthase: C834K_1027.
9) Dihydrofolate <=> Tetrahydrofolate. Tetrahydrofolate + NAD+ <=> Dihydrofolate + NADH + H+ (R00936, EC 1.5.1.3). Catalysed by dihydrofolate reductase: dhfR (C834K_1028). Alternatively: Tetrahydrofolate + NADP+ <=> Dihydrofolate + NADPH + H+ (R00939, EC 1.5.1.3). Catalysed by dihydrofolate reductase: dhfR.

Reaction sequence 7 (genes listed for only part of it)
1) Tetrahydrofolate => 5,10-Methylenetetrahydrofolate. 5,10-Methylenetetrahydrofolate + Glycine + H2O <=> Tetrahydrofolate + L-Serine (R00945, EC 2.1.2.1). Catalysed by glycine hydroxymethyltransferase: glyA (C834K_0243).
2) 5,10-Methylenetetrahydrofolate <=> 5,10-Methenyltetrahydrofolate. 5,10-Methylenetetrahydrofolate + NADP+ <=> 5,10-Methenyltetrahydrofolate + NADPH (R01220, EC 1.5.1.5). Catalysed by methylenetetrahydrofolate dehydrogenase (NADP+) / methenyltetrahydrofolate cyclohydrolase: folD (C834K_0473).
3) 5,10-Methenyltetrahydrofolate <=> 10-Formyltetrahydrofolate. 5,10-Methenyltetrahydrofolate + H2O <=> 10-Formyltetrahydrofolate + H+ (R01655, EC 3.5.4.9). Catalysed by methylenetetrahydrofolate dehydrogenase (NADP+) / methenyltetrahydrofolate cyclohydrolase: folD.
4) 10-Formyltetrahydrofolate => Tetrahydrofolate. Reaction R00943. No gene is listed for this step.

Reaction sequence 8 (genes listed for only part of it)
1) Pimeloyl-[acyl-carrier protein] => 8-Amino-7-oxononanoate. Pimeloyl-[acyl-carrier protein] + L-Alanine <=> 8-Amino-7-oxononanoate + Acyl-carrier protein + CO2 (R10124, EC 2.3.1.47). Catalysed by 8-amino-7-oxononanoate synthase: bioF (C834K_0866).
2) New starting compound: Pimeloyl-CoA => 8-Amino-7-oxononanoate. Pimeloyl-CoA + L-Alanine <=> 8-Amino-7-oxononanoate + CoA + CO2 (R03210, EC 2.3.1.47). Catalysed by 8-amino-7-oxononanoate synthase: bioF.
3) 8-Amino-7-oxononanoate => 7,8-Diaminononanoate. Reaction R03231. No gene is listed for this step.
4) 7,8-Diaminononanoate => Dethiobiotin. Reaction R03182. No gene is listed for this step.
5) Dethiobiotin => Biotin. Dethiobiotin + Sulfur donor + 2 S-Adenosyl-L-methionine + 2 e- + 2 H+ <=> Biotin + 2 L-Methionine + 2 5'-Deoxyadenosine (R01078, EC 2.8.1.6). Catalysed by biotin synthase: bioB (C834K_0742).

Reaction sequence 9 (genes listed for only part of it)
1) IMP => N6-(1,2-Dicarboxyethyl)-AMP. Reaction R01135. No gene is listed for this step.
2) N6-(1,2-Dicarboxyethyl)-AMP => AMP. Reaction R01083. No gene is listed for this step.
3) AMP => ADP. ATP + AMP <=> 2 ADP (R00127, EC 2.7.4.3). Catalysed by adenylate kinase: adk_1 (C834K_0563), adk_2 (C834K_0772).
4) ADP => ATP. ATP + NDP <=> ADP + Nucleoside triphosphate (R00331, EC 2.7.4.6). Catalysed by nucleoside-diphosphate kinase: ndk.

Reaction sequence 10 (genes listed for only part of it)
1) Octanoyl-[acp] => [Lipoyl-carrier protein E2]-N6-octanoyl-L-lysine. Reaction R12427. No gene is listed for this step.
2) [Lipoyl-carrier protein E2]-N6-octanoyl-L-lysine => Enzyme N6-(dihydrolipoyl)lysine. [Lipoyl-carrier protein E2]-N6-octanoyl-L-lysine + [Fe-S] cluster scaffold protein carrying a [4Fe-4S]2+ cluster + 2 S-Adenosyl-L-methionine + 2 Reduced [2Fe-2S] ferredoxin + 8 H+ <=> Enzyme N6-(dihydrolipoyl)lysine + [Fe-S] cluster scaffold protein + 2 Hydrogen sulfide + 4 Fe2+ + 2 L-Methionine + 2 5'-Deoxyadenosine + 2 Oxidized [2Fe-2S] ferredoxin (R12423, EC 2.8.1.8). Catalysed by lipoyl synthase: lipA (C834K_0962).
3) From the substrate of step 1: Octanoyl-[acp] => [Glycine cleavage system H]-N6-octanoyl-L-lysine. Reaction R12428. No gene is listed for this step.
4) [Glycine cleavage system H]-N6-octanoyl-L-lysine => Dihydrolipoylprotein. [Glycine cleavage system H]-N6-octanoyl-L-lysine + [Fe-S] cluster scaffold protein carrying a [4Fe-4S]2+ cluster + 2 S-Adenosyl-L-methionine + 2 Reduced [2Fe-2S] ferredoxin + 8 H+ <=> Dihydrolipoylprotein + [Fe-S] cluster scaffold protein + 2 Hydrogen sulfide + 4 Fe2+ + 2 L-Methionine + 2 5'-Deoxyadenosine + 2 Oxidized [2Fe-2S] ferredoxin (R12424, EC 2.8.1.8). Catalysed by lipoyl synthase: lipA.

Further reactions
  4-Amino-5-hydroxymethyl-2-methylpyrimidine diphosphate + 2-(2-Carboxy-4-methylthiazol-5-yl)ethyl phosphate => Thiamin monophosphate. 4-Amino-5-hydroxymethyl-2-methylpyrimidine diphosphate + 2-(2-Carboxy-4-methylthiazol-5-yl)ethyl phosphate <=> Thiamin monophosphate + Diphosphate + CO2 (R10712, EC 2.5.1.3). Catalysed by thiamine-phosphate pyrophosphorylase: thiE (C834K_0218).
  Demethylmenaquinol => Menaquinol. Demethylmenaquinol + S-Adenosyl-L-methionine <=> Menaquinol + S-Adenosyl-L-homocysteine (R09736, EC 2.1.1.163). Catalysed by demethylmenaquinone methyltransferase / 2-methoxy-6-polyprenyl-1,4-benzoquinol methylase: ubiE (C834K_0247).
  4-Hydroxybenzoate + all-trans-Polyprenyl diphosphate => 4-Hydroxy-3-polyprenylbenzoate. all-trans-Polyprenyl diphosphate + 4-Hydroxybenzoate <=> 4-Hydroxy-3-polyprenylbenzoate + Diphosphate (R05000, EC 2.5.1.39). Catalysed by 4-hydroxybenzoate polyprenyltransferase: ubiA (C834K_0541).
  4-Hydroxy-3-polyprenylbenzoate => 2-Polyprenylphenol. 2-Polyprenylphenol + CO2 <=> 4-Hydroxy-3-polyprenylbenzoate (R04985, EC 4.1.1.98). Catalysed by flavin prenyltransferase: pad1 (C834K_0542).
  2-Methoxy-6-all-trans-polyprenyl-1,4-benzoquinol => 5-Methoxy-2-methyl-3-(all-trans-polyprenyl)benzene-1,4-diol. S-Adenosyl-L-methionine + 2-Methoxy-6-all-trans-polyprenyl-1,4-benzoquinol <=> S-Adenosyl-L-homocysteine + 5-Methoxy-2-methyl-3-(all-trans-polyprenyl)benzene-1,4-diol (R09737, EC 2.1.1.201). Catalysed by demethylmenaquinone methyltransferase / 2-methoxy-6-polyprenyl-1,4-benzoquinol methylase: ubiE.
  Orotate + 5-Phospho-alpha-D-ribose 1-diphosphate => Orotidine 5'-phosphate. Orotidine 5'-phosphate + Diphosphate <=> Orotate + 5-Phospho-alpha-D-ribose 1-diphosphate (R01870, EC 2.4.2.10). Catalysed by orotate phosphoribosyltransferase: pyrE (C834K_0141).
  3-[(1-Carboxyvinyl)oxy]benzoate => 6-Amino-6-deoxyfutalosine. S-Adenosyl-L-methionine + 3-[(1-Carboxyvinyl)oxy]benzoate + H2O <=> 6-Amino-6-deoxyfutalosine + L-Methionine + HCO3- (R10667, EC 2.5.1.120). Catalysed by aminodeoxyfutalosine synthase: C834K_0249.
  Dehypoxanthine futalosine => Cyclic dehypoxanthine futalosine. Dehypoxanthine futalosine + S-Adenosyl-L-methionine <=> Cyclic dehypoxanthine futalosine + 5'-Deoxyadenosine + L-Methionine (R08588, EC 1.21.98.1). Catalysed by cyclic dehypoxanthinyl futalosine synthase: C834K_0877.
  Dephospho-CoA => CoA. ATP + Dephospho-CoA <=> ADP + CoA (R00130, EC 2.7.1.24). Catalysed by dephospho-CoA kinase: coaE (C834K_0138).
  4-Methyl-5-(2-phosphooxyethyl)thiazole + 4-Amino-5-hydroxymethyl-2-methylpyrimidine diphosphate => Thiamin monophosphate. 4-Amino-5-hydroxymethyl-2-methylpyrimidine diphosphate + 4-Methyl-5-(2-phosphooxyethyl)thiazole <=> Diphosphate + Thiamin monophosphate (R03223, EC 2.5.1.3). Catalysed by thiamine-phosphate pyrophosphorylase: thiE.
  Dihydrofolate <=> Folate. Dihydrofolate + NAD+ <=> Folate + NADH + H+ (R02235, EC 1.5.1.3). Catalysed by dihydrofolate reductase: dhfR.
  Folate => Tetrahydrofolate. Tetrahydrofolate + 2 NAD+ <=> Folate + 2 NADH + 2 H+ (R00937, EC 1.5.1.3). Catalysed by dihydrofolate reductase: dhfR.
  Tetrahydrofolate <=> THF-L-glutamate. ATP + Tetrahydrofolate + L-Glutamate <=> ADP + Orthophosphate + THF-L-glutamate (R00942, EC 6.3.2.17). Catalysed by dihydrofolate synthase / folylpolyglutamate synthase: C834K_1027.
  Folate => Tetrahydrofolate. Tetrahydrofolate + 2 NADP+ <=> Folate + 2 NADPH + 2 H+ (R00940, EC 1.5.1.3). Catalysed by dihydrofolate reductase: dhfR.
  Dihydrofolate <=> Folate. Dihydrofolate + NADP+ <=> Folate + NADPH + H+ (R02236, EC 1.5.1.3). Catalysed by dihydrofolate reductase: dhfR.
  5-(2-Hydroxyethyl)-4-methylthiazole => 4-Methyl-5-(2-phosphooxyethyl)thiazole. ATP + 5-(2-Hydroxyethyl)-4-methylthiazole <=> ADP + 4-Methyl-5-(2-phosphooxyethyl)thiazole (R04448, EC 2.7.1.50). Catalysed by hydroxyethylthiazole kinase: thiM (C834K_0219).
  Enzyme N6-(dihydrolipoyl)lysine <=> Enzyme N6-(lipoyl)lysine. Enzyme N6-(dihydrolipoyl)lysine + NAD+ <=> Enzyme N6-(lipoyl)lysine + NADH + H+ (R07618, EC 1.8.1.4). Catalysed by dihydrolipoyl dehydrogenase: pdhD (C834K_0961).
  L-Cysteine => [Enzyme]-S-sulfanylcysteine. [Enzyme]-cysteine + L-Cysteine <=> [Enzyme]-S-sulfanylcysteine + L-Alanine (R07460, EC 2.8.1.7). Catalysed by cysteine desulfurase: iscS_1 (C834K_0425), iscS_2 (C834K_0932).
  Octanoic acid => [Lipoyl-carrier protein E2]-N6-octanoyl-L-lysine. ATP + Octanoic acid + Lipoyl-carrier protein E2 <=> [Lipoyl-carrier protein E2]-N6-octanoyl-L-lysine + AMP + Diphosphate (R12429, EC 6.3.1.20). Catalysed by lipoate---protein ligase: lplA (C834K_0130), lipM (C834K_0377).
  7,8-Dihydrobiopterin => Tetrahydrobiopterin. Tetrahydrobiopterin + NADP+ <=> 7,8-Dihydrobiopterin + NADPH + H+ (R11765, EC 1.5.1.3). Catalysed by dihydrofolate reductase: dhfR.
  THF-polyglutamate <=> THF-polyglutamate. ATP + THF-polyglutamate(n) + L-Glutamate <=> ADP + Orthophosphate + THF-polyglutamate(n+1) (R04241, EC 6.3.2.17). Catalysed by dihydrofolate synthase / folylpolyglutamate synthase: C834K_1027.

This pathway is Biosynthesis of cofactors - Chlamydia poikilotherma.
KEGG pathway chla01240
Class: Pathway map

Modules complete in this genome
  Pyrimidine ribonucleotide biosynthesis, UMP => UDP/UTP,CDP/CTP (M00052)
  Heme biosynthesis, plants and bacteria, glutamate => heme (M00121)
